AGORA2 Escherichia coli P0304816 1: Phenylalanine metabolism
Organism: Escherichia coli P0304816 1
27 reactions and 29 genes.

reaction | equation | compartment | EC | gene rule | PMID
3-hydroxycinnamate hydroxylase | 3-hydroxycinnamic acid + H+ + NADH + O2 → 2,3-dihydroxicinnamic acid + H2O + NAD+ | cytosol | 1.14.13.- | ECP03048161_RS22330 | -
3-(3-hydroxy-phenyl)propionate hydroxylase | 3-(3-hydroxy-phenyl)propionate + H+ + NADH + O2 → 3-(2,3-Dihydroxyphenyl)propanoate + H2O + NAD+ | cytosol | 1.14.13.- | ECP03048161_RS22330 | -
Cinnamate dioxygenase | trans-Cinnamate + H+ + NADH + O2 → cis-3-(3-carboxyethenyl)-3,5-cyclohexadiene-1,2-diol + NAD+ | cytosol | 1.14.12.19, 1.14.12.- | ECP03048161_RS09595 or ECP03048161_RS09590 | -
2,3-dihydroxycinnamate dehydrogenase | cis-3-(3-carboxyethenyl)-3,5-cyclohexadiene-1,2-diol + NAD+ → 2,3-dihydroxicinnamic acid + H+ + NADH | cytosol | 1.3.1.87 | ECP03048161_RS09580 | -
3-deoxy-D-arabino-heptulosonate 7-phosphate synthetase | D-Erythrose 4-phosphate + H2O + Phosphoenolpyruvate → 2-Dehydro-3-deoxy-D-arabino-heptonate 7-phosphate + phosphate | cytosol | 4.1.2.15 | (ECP03048161_RS20465 or ECP03048161_RS09295 or ECP03048161_RS15040) and unknown genes | -
3-dehydroquinate synthase | 2-Dehydro-3-deoxy-D-arabino-heptonate 7-phosphate → 3-Dehydroquinate + phosphate | cytosol | 4.2.3.4 | ECP03048161_RS04875 | -
3-dehydroquinate dehydratase, irreversible | 3-Dehydroquinate → 3-Dehydroshikimate + H2O | cytosol | 4.2.1.10 | ECP03048161_RS15105 | -
shikimate dehydrogenase | 3-Dehydroshikimate + H+ + NADPH ⇌ NADP+ + Shikimate | cytosol | 1.1.1.25 | ECP03048161_RS05320 or ECP03048161_RS15110 | -
shikimate kinase | ATP + Shikimate → ADP + H+ + Shikimate 5-phosphate | cytosol | 2.7.1.71 | 1116177.3.4348_1.peg | -
3-phosphoshikimate 1-carboxyvinyltransferase | Phosphoenolpyruvate + Shikimate 5-phosphate ⇌ 5-O-(1-Carboxyvinyl)-3-phosphoshikimate + phosphate | cytosol | 2.5.1.19 | 1116177.3.1111_6.peg | -
chorismate synthase | 5-O-(1-Carboxyvinyl)-3-phosphoshikimate → chorismate + phosphate | cytosol | 4.2.3.5 | 1116177.3.3128_9.peg | -
chorismate mutase | chorismate → Prephenate | cytosol | 5.4.99.5 | 1116177.3.3377_10_13.peg or 1116177.3.3378_10_23.peg or 1116177.3.665_10.peg | -
L-arogenate:2-oxoglutarate aminotransferase | L-Arogenate + Oxaloacetate ⇌ L-aspartate + Prephenate | cytosol | 2.6.1.57 | 1116177.3.1131_21.peg or 1116177.3.2530_21.peg or 1116177.3.2820_20.peg or 1116177.3.5064_16.peg | -
prephenate dehydratase | H+ + Prephenate → CO2 + H2O + keto-phenylpyruvate | cytosol | 4.2.1.51 | 1116177.3.3377_10_13.peg | -
Phenylalanine Transaminase | 2-Oxoglutarate + L-phenylalanine ⇌ L-glutamate + keto-phenylpyruvate | cytosol | 2.6.1.1, 2.6.1.42, 2.6.1.5, 2.6.1.57, 2.6.1.58, 2.6.1.9 | 1116177.3.1131_21.peg or 1116177.3.2530_21.peg or 1116177.3.2820_20.peg or 1116177.3.5064_16.peg | -
Phenylpyruvate:Oxygen Oxidoreductase (Hydroxylating, Decarboxylating) | O2 + keto-phenylpyruvate → 2-Hydroxyphenylacetate + CO2 | cytosol | 1.13.11.27 | ECP03048161_RS00705 | -
2-hydroxy-6-ketonona-2,4-dienedioic acid hydrolase | H2O + 2-Hydroxy-6-oxonona-2,4-diene-1,9-dioate → H+ + 2-Oxopent-4-enoate + Succinate | cytosol | 3.7.1.- | ECP03048161_RS22320 | -
2-oxopent-4-enoate hydratase | H2O + 2-Oxopent-4-enoate → 4-Hydroxy-2-oxopentanoate | cytosol | 4.2.1.80 | ECP03048161_RS22315 | -
4-hydroxy-2-oxopentanoate aldolase | 4-Hydroxy-2-oxopentanoate → Acetaldehyde + Pyruvate | cytosol | 4.1.3.39 | ECP03048161_RS22305 | -
2-hydroxy-6-ketononotrienedioate hydrolase | H2O + 2-hydroxy-6-ketononatrienedioate → Fumarate + H+ + 2-Oxopent-4-enoate | cytosol | 3.7.1.14 | ECP03048161_RS22320 | -
Melilotate 3-monooxygenase | H+ + Melilotate + NADH + O2 → 3-(2,3-Dihydroxyphenyl)propanoate + H2O + NAD+ | cytosol | 1.14.13.4 | ECP03048161_RS22330 | -
Phenylpropanoate Dioxygenase | H+ + NADH + O2 + Phenylpropanoate → cis-3-(3-carboxyethyl)-3,5-cyclohexadiene-1,2-diol + NAD+ | cytosol | 1.14.12.19 | ECP03048161_RS09595 or ECP03048161_RS09590 or (ECP03048161_RS09575 and ECP03048161_RS09585) | -
2,3-dihydroxyphenylpropionate dehydrogenase | cis-3-(3-carboxyethyl)-3,5-cyclohexadiene-1,2-diol + NAD+ → 3-(2,3-Dihydroxyphenyl)propanoate + H+ + NADH | cytosol | 1.3.1.87 | ECP03048161_RS09580 | -
Phenylacetaldehyde:NAD+ Oxidoreductase Phenylalanine Metabolism Styrene Degradation | H2O + NAD+ + phenylacetaldehyde → 2 H+ + NADH + phenylacetate | cytosol | 1.2.1.5 | ECP03048161_RS16755 | -
Phenylacetate Coenzyme A Ligase | ATP + CoA + phenylacetate → AMP + phenylacetyl-CoA(4-) + Diphosphate | cytosol | 6.2.1.30 | ECP03048161_RS16690 | -
predicted multicomponent oxygenase/reductase subunit for phenylacetic acid degradation | H2O + O2 + phenylacetyl-CoA(4-) → cis-dihydrodiol derivative of phenylacetyl-CoA | cytosol | 1.14.13.149 | - | -
Beta-ketoadipyl-CoA thiolase | CoA + cis-dihydrodiol derivative of phenylacetyl-CoA + H2O → Acetyl-CoA + 3-hydroxyadipyl-CoA | cytosol | 2.3.1.16 | - | -